Path2Models BMID000000141972: genome-scale metabolic model of Halobacterium salinarum (strain ATCC 29341 / DSM 671 / R1)
Generated automatically from KEGG and MetaCyc with the SuBliMinaL Toolbox for the Path2Models project (PMID 24180668). The file also holds 1225 placeholder transport steps without genes, one for each metabolite, which are not listed.

The model has 1096 reactions, 2389 metabolites and 993 genes. Metabolites by compartment: intracellular 1178, extracellular 1178, biomass 33.
The model assigns no subsystems; reactions are grouped by the KEGG pathway of their KEGG reaction, so a group may be only a fragment of its pathway. Arrows are two-way because the pipeline did not curate directions.

Subsystems (reactions, genes):
- Reactions with no subsystem: 371, 340
- Pyrimidine metabolism: 65, 83
- Purine metabolism: 64, 101
- Porphyrin and chlorophyll metabolism: 40, 46
- Glycolysis / Gluconeogenesis: 36, 52
- Pyruvate metabolism: 33, 46
- Glycine, serine and threonine metabolism: 29, 49
- Phenylalanine, tyrosine and tryptophan biosynthesis: 29, 42
- Methane metabolism: 28, 50
- Arginine and proline metabolism: 28, 45
- Cysteine and methionine metabolism: 28, 33
- Alanine, aspartate and glutamate metabolism: 27, 44
- Carbon fixation pathways in prokaryotes: 26, 47
- Citrate cycle (TCA cycle): 25, 32
- Aminoacyl-tRNA biosynthesis: 25, 49
- Pentose phosphate pathway: 19, 26
- One carbon pool by folate: 18, 15
- Histidine metabolism: 18, 28
- Amino sugar and nucleotide sugar metabolism: 17, 22
- Butanoate metabolism: 17, 23
- Carbon fixation in photosynthetic organisms: 16, 27
- Glyoxylate and dicarboxylate metabolism: 16, 28
- Valine, leucine and isoleucine degradation: 15, 22
- Tryptophan metabolism: 15, 14
- Ubiquinone and other terpenoid-quinone biosynthesis: 15, 15
- Fatty acid degradation: 14, 23
- Riboflavin metabolism: 14, 16
- Nicotinate and nicotinamide metabolism: 14, 18
- Terpenoid backbone biosynthesis: 13, 24
- Glycerophospholipid metabolism: 13, 16
- Fructose and mannose metabolism: 12, 15
- Tyrosine metabolism: 12, 8
- Steroid biosynthesis: 12, 4
- Pantothenate and CoA biosynthesis: 11, 14
- Folate biosynthesis: 11, 17
- Fatty acid biosynthesis: 10, 11
- Propanoate metabolism: 9, 11
- Nitrogen metabolism: 9, 15
- Phenylalanine metabolism: 9, 17
- alpha-Linolenic acid metabolism: 9, 7
- Thiamine metabolism: 9, 7
- Fatty acid elongation: 8, 9
- Valine, leucine and isoleucine biosynthesis: 8, 5
- Selenocompound metabolism: 8, 9
- Carotenoid biosynthesis: 8, 7
- Lysine degradation: 7, 9
- Sulfur metabolism: 7, 12
- Starch and sucrose metabolism: 6, 11
- Steroid hormone biosynthesis: 6, 1
- Ascorbate and aldarate metabolism: 5, 6
- Benzoate degradation: 5, 9
- Lysine biosynthesis: 5, 7
- Isoquinoline alkaloid biosynthesis: 5, 6
- Streptomycin biosynthesis: 5, 8
- Glycerolipid metabolism: 5, 6
- Inositol phosphate metabolism: 4, 3
- Galactose metabolism: 4, 10
- Biosynthesis of unsaturated fatty acids: 4, 6
- beta-Alanine metabolism: 4, 3
- C5-Branched dibasic acid metabolism: 4, 7
- Biotin metabolism: 4, 3
- Lipoic acid metabolism: 4, 5
- Taurine and hypotaurine metabolism: 3, 8
- D-Glutamine and D-glutamate metabolism: 3, 13
- Cyanoamino acid metabolism: 3, 7
- Glucosinolate biosynthesis: 3, 3
- Geraniol degradation: 3, 2
- Butirosin and neomycin biosynthesis: 3, 2
- Chloroalkane and chloroalkene degradation: 3, 2
- Sesquiterpenoid and triterpenoid biosynthesis: 3, 2
- Phenylpropanoid biosynthesis: 3, 1
- Aminobenzoate degradation: 3, 3
- Glutathione metabolism: 2, 3
- Pentose and glucuronate interconversions: 2, 5
- Synthesis and degradation of ketone bodies: 2, 3
- Biosynthesis of siderophore group nonribosomal peptides: 2, 3
- Novobiocin biosynthesis: 2, 5
- Tropane, piperidine and pyridine alkaloid biosynthesis: 2, 7
- Polyketide sugar unit biosynthesis: 2, 5
- Vitamin B6 metabolism: 2, 5
- N-Glycan biosynthesis: 2, 3
- Monoterpenoid biosynthesis: 2, 0
- Betalain biosynthesis: 1, 1
- Caprolactam degradation: 1, 3
- Benzoxazinoid biosynthesis: 1, 3
- Tetracycline biosynthesis: 1, 1
- Aflatoxin biosynthesis: 1, 1
- Various types of N-glycan biosynthesis: 1, 2
- Limonene and pinene degradation: 1, 2
- Ethylbenzene degradation: 1, 1
- Biosynthesis of vancomycin group antibiotics: 1, 1
- Biosynthesis of type II polyketide products: 1, 0
- Dioxin degradation: 1, 4
- Xylene degradation: 1, 4

Biomass reaction BIOMASS_REACTION: glycine + L-tyrosine zwitterion + L-aspartate(1-) + L-lysinium(1+) + L-threonine zwitterion + L-isoleucine zwitterion + L-leucine zwitterion + L-valine zwitterion + L-argininium(1+) + L-asparagine zwitterion + glutamate(1-) + L-glutamine zwitterion + L-proline + L-histidine zwitterion + L-alanine zwitterion + L-serine + L-cysteine zwitterion + L-methionine zwitterion + L-phenylalanine + L-tryptophan zwitterion + AMP + GMP(3-) + CMP + UMP(2-) + dAMP + dGMP(2-) + dCMP(2-) + dTMP + glycogen + ATP => ADP + phosphate + biomass